A KEGG organism pathway
Organism: Drosophila erecta (Eukaryotes > Animals > Insects > Diptera)
Genes are placed on KEGG's reference pathway by orthology. The organism may not use every step.

## Reaction sequence 1
Step 1: Oxaloacetate + Acetyl-CoA => Citrate. Citrate + CoA <=> Acetyl-CoA + H2O + Oxaloacetate (R00351, EC 2.3.3.1). Catalysed by citrate synthase: kdn (6551377), 6553869.
Step 2: Citrate => Isocitrate. Citrate <=> cis-Aconitate + H2O (R01325, EC 4.2.1.3). Catalysed by aconitate hydratase: mAcon1 (6548800), mAcon2 (6551895), Irp-1B (6552028), Irp-1A (6554799). Then: Isocitrate <=> cis-Aconitate + H2O (R01900, EC 4.2.1.3). Catalysed by aconitate hydratase: mAcon1, mAcon2, Irp-1B, Irp-1A. Alternatively: Citrate <=> Isocitrate (R01324, EC 4.2.1.3). Catalysed by aconitate hydratase: mAcon1, mAcon2, Irp-1B, Irp-1A.
Step 3: Isocitrate => 2-Oxoglutarate. Isocitrate + NADP+ <=> Oxalosuccinate + NADPH + H+ (R01899, EC 1.1.1.42). Catalysed by isocitrate dehydrogenase: Idh (6545662). Then: Oxalosuccinate <=> 2-Oxoglutarate + CO2 (R00268, EC 1.1.1.42). Catalysed by isocitrate dehydrogenase: Idh. Alternatively: Isocitrate + NADP+ <=> 2-Oxoglutarate + CO2 + NADPH + H+ (R00267, EC 1.1.1.42). Catalysed by isocitrate dehydrogenase: Idh. Alternatively: Isocitrate + NAD+ <=> 2-Oxoglutarate + CO2 + NADH + H+ (R00709, EC 1.1.1.41). Catalysed by isocitrate dehydrogenase (NAD+): 26526064, 6548093, 6548659, Idh3a (6550350), Idh3g (6554575), Idh3b (6555419).

## Further reactions
- 3-Methyl-2-oxobutanoic acid <=> L-Valine. L-Valine + 2-Oxoglutarate <=> 3-Methyl-2-oxobutanoic acid + L-Glutamate (R01214, EC 2.6.1.42). Catalysed by branched-chain amino acid aminotransferase: Bcat (6550831).
- (S)-3-Methyl-2-oxopentanoic acid <=> L-Isoleucine. L-Isoleucine + 2-Oxoglutarate <=> (S)-3-Methyl-2-oxopentanoic acid + L-Glutamate (R02199, EC 2.6.1.42). Catalysed by branched-chain amino acid aminotransferase: Bcat.
- N-Acetylornithine => L-Ornithine. N-Acetylornithine + H2O <=> Acetate + L-Ornithine (R00669, EC 3.5.1.14). Catalysed by aminoacylase: 6551980, 6554750, 6554751, 6554781, 6554782.
- 2-Oxoglutarate <=> L-Glutamate. L-Alanine + 2-Oxoglutarate <=> Pyruvate + L-Glutamate (R00258, EC 2.6.1.2). Catalysed by alanine transaminase: 6550836.
- Links 2-Oxoglutarate + L-Phenylalanine and L-Glutamate + Phenylpyruvate. L-Phenylalanine + 2-Oxoglutarate <=> Phenylpyruvate + L-Glutamate (R00694, EC 2.6.1.1). Catalysed by aspartate aminotransferase, cytoplasmic: Got1 (6548929); aspartate aminotransferase, mitochondrial: Got2 (6541450).
- Links 2-Oxoglutarate + L-Tyrosine and L-Glutamate + 3-(4-Hydroxyphenyl)pyruvate. L-Tyrosine + 2-Oxoglutarate <=> 3-(4-Hydroxyphenyl)pyruvate + L-Glutamate (R00734, EC 2.6.1.1). Catalysed by aspartate aminotransferase, cytoplasmic: Got1; aspartate aminotransferase, mitochondrial: Got2.
- 2-Oxoglutarate => Succinyl-CoA. 2-Oxoglutarate + CoA + NAD+ <=> Succinyl-CoA + CO2 + NADH + H+ (R08549, EC 1.2.1.105). Catalysed by 2-oxoglutarate dehydrogenase E1 component: Nc73EF (6543916), 6545608; dihydrolipoyl dehydrogenase: 6546358; 2-oxoglutarate dehydrogenase E2 component (dihydrolipoamide succinyltransferase): 6551808.
- 2-Oxoadipate => Glutaryl-CoA. 2-Oxoadipate + CoA + NAD+ <=> Glutaryl-CoA + CO2 + NADH + H+ (R01933, EC 1.2.1.-). Catalysed by dihydrolipoyl dehydrogenase: 6546358; 2-oxoglutarate dehydrogenase E2 component (dihydrolipoamide succinyltransferase): 6551808; 2-oxoadipate dehydrogenase E1 component: 6554810.
- Pyruvate => Acetyl-CoA. Pyruvate + CoA + NAD+ <=> Acetyl-CoA + CO2 + NADH + H+ (R00209, EC 1.2.1.104). Catalysed by pyruvate dehydrogenase E1 component subunit alpha: 6550977, Pdha (6551104); pyruvate dehydrogenase E1 component subunit beta: Pdhb (6555013); dihydrolipoyl dehydrogenase: 6546358; pyruvate dehydrogenase E2 component (dihydrolipoyllysine-residue acetyltransferase): muc (6542519).
- 3-Methyl-2-oxobutanoic acid => 2-Methylpropanoyl-CoA. 3-Methyl-2-oxobutanoic acid + CoA + NAD+ <=> 2-Methylpropanoyl-CoA + CO2 + NADH + H+ (R01210, EC 1.2.1.25). Catalysed by 2-oxoisovalerate dehydrogenase E1 component subunit alpha: BckdhA (6551999); 2-oxoisovalerate dehydrogenase E1 component subunit beta: BckdhB (6541787); dihydrolipoyl dehydrogenase: 6546358; 2-oxoisovalerate dehydrogenase E2 component (dihydrolipoyl transacylase): Dbct (6550570).
- 2-Oxobutanoate <=> (S)-2-Aminobutanoate. (S)-2-Aminobutanoate + 2-Oxoglutarate <=> 2-Oxobutanoate + L-Glutamate (R10991, EC 2.6.1.42). Catalysed by branched-chain amino acid aminotransferase: Bcat.
- 2-Oxobutanoate <=> (S)-2-Aminobutanoate. L-Alanine + 2-Oxobutanoate <=> Pyruvate + (S)-2-Aminobutanoate (R10992, EC 2.6.1.44). Catalysed by alanine-glyoxylate transaminase / (R)-3-amino-2-methylpropionate-pyruvate transaminase: 6544107.
- (S)-3-Methyl-2-oxopentanoic acid => (S)-2-Methylbutanoyl-CoA. (S)-3-Methyl-2-oxopentanoic acid + CoA + NAD+ <=> (S)-2-Methylbutanoyl-CoA + CO2 + NADH + H+ (R03171, EC 1.2.1.25). Catalysed by 2-oxoisovalerate dehydrogenase E1 component subunit alpha: BckdhA; 2-oxoisovalerate dehydrogenase E1 component subunit beta: BckdhB; dihydrolipoyl dehydrogenase: 6546358; 2-oxoisovalerate dehydrogenase E2 component (dihydrolipoyl transacylase): Dbct.
- Oxaloacetate <=> L-Aspartate. L-Aspartate + 2-Oxoglutarate <=> Oxaloacetate + L-Glutamate (R00355, EC 2.6.1.1). Catalysed by aspartate aminotransferase, cytoplasmic: Got1; aspartate aminotransferase, mitochondrial: Got2.
- 4-Methyl-2-oxopentanoate <=> L-Leucine. L-Leucine + 2-Oxoglutarate <=> 4-Methyl-2-oxopentanoate + L-Glutamate (R01090, EC 2.6.1.42). Catalysed by branched-chain amino acid aminotransferase: Bcat.
- 4-Methyl-2-oxopentanoate => 3-Methylbutanoyl-CoA. 4-Methyl-2-oxopentanoate + CoA + NAD+ <=> 3-Methylbutanoyl-CoA + CO2 + NADH + H+ (R01651, EC 1.2.1.25). Catalysed by 2-oxoisovalerate dehydrogenase E1 component subunit alpha: BckdhA; 2-oxoisovalerate dehydrogenase E1 component subunit beta: BckdhB; dihydrolipoyl dehydrogenase: 6546358; 2-oxoisovalerate dehydrogenase E2 component (dihydrolipoyl transacylase): Dbct.
- L-Alanine <=> Pyruvate. L-Alanine + Glyoxylate <=> Pyruvate + Glycine (R00369, EC 2.6.1.44). Catalysed by alanine-glyoxylate transaminase / (R)-3-amino-2-methylpropionate-pyruvate transaminase: 6544107; alanine-glyoxylate transaminase / serine-glyoxylate transaminase / serine-pyruvate transaminase: Agxt (6551540).
- Links 2-Oxo-5-methylthiopentanoic acid and Homomethionine. 2-Oxo-5-methylthiopentanoic acid + L-Amino acid <=> Homomethionine + 2-Oxo acid (R08622, EC 2.6.1.-). Catalysed by branched-chain amino acid aminotransferase: Bcat.
- Links 2-Oxo-6-methylthiohexanoic acid and Dihomomethionine. 2-Oxo-6-methylthiohexanoic acid + L-Amino acid <=> Dihomomethionine + 2-Oxo acid (R08626, EC 2.6.1.-). Catalysed by branched-chain amino acid aminotransferase: Bcat.

The pathway described above: 2-Oxocarboxylic acid metabolism - Drosophila erecta
KEGG pathway der01210
Class: Pathway map

2-Oxocarboxylic acids, also called 2-oxo acids and alpha-keto acids, are the most elementary set of metabolites that includes pyruvate (2-oxopropanoate), 2-oxobutanoate, oxaloacetate (2-oxosuccinate) and 2-oxoglutarate. This diagram illustrates the architecture of chain extension and modification reaction modules for 2-oxocarboxylic acids. The chain extension module RM001 is a tricarboxylic pathway where acetyl-CoA derived carbon is used to extend the chain length by one. The chain modification modules RM002 (including RM032) and RM033, together with a reductive amination step (RC00006 or RC00036), generate basic and branched-chain amino acids, respectively. The modification module RM030 is used in the biosynthesis of glucosinolates, a class of plant secondary metabolites, for conversion to oxime followed by addition of thio-glucose moiety. Furthermore, the chain extension from 2-oxoadipate to 2-oxosuberate is followed by coenzyme B biosynthesis in methonogenic archaea.

## Modules complete in this genome
- Citrate cycle, first carbon oxidation, oxaloacetate => 2-oxoglutarate (M00010)
- Citrate cycle, second carbon oxidation, 2-oxoglutarate => oxaloacetate (M00011)
- Pyruvate oxidation, pyruvate => acetyl-CoA (M00307)
